Pathway: Biosynthesis of secondary metabolites - Methanosarcina barkeri 3 (part 2 of 2)
KEGG pathway mbak01110
Organism: Methanosarcina barkeri 3 (Prokaryotes > Archaea > Methanobacteriota > Methanosarcina)
Projected from a reference pathway through KEGG orthologs, so not all of it need apply to this organism.

## Further reactions
- L-Aspartate <=> Oxaloacetate. L-Aspartate + 2-Oxoglutarate <=> Oxaloacetate + L-Glutamate (R00355, EC 2.6.1.1). Catalysed by aspartate aminotransferase: MSBR3_0601, MSBR3_2447.
- Glycerone phosphate <=> sn-Glycerol 1-phosphate. sn-Glycerol 1-phosphate + NAD+ <=> Glycerone phosphate + NADH + H+ (R05679, EC 1.1.1.261). Catalysed by glycerol-1-phosphate dehydrogenase [NAD(P)+]: MSBR3_2805.
- sn-Glycerol 1-phosphate <=> 3-(O-Geranylgeranyl)-sn-glycerol 1-phosphate. Geranylgeranyl diphosphate + sn-Glycerol 1-phosphate <=> Diphosphate + 3-(O-Geranylgeranyl)-sn-glycerol 1-phosphate (R04158, EC 2.5.1.41). Catalysed by phosphoglycerol geranylgeranyltransferase: MSBR3_3195.
- 3-(O-Geranylgeranyl)-sn-glycerol 1-phosphate <=> 2,3-Bis-(O-geranylgeranyl)-sn-glycerol 1-phosphate. Geranylgeranyl diphosphate + 3-(O-Geranylgeranyl)-sn-glycerol 1-phosphate <=> Diphosphate + 2,3-Bis-(O-geranylgeranyl)-sn-glycerol 1-phosphate (R04520, EC 2.5.1.42). Catalysed by geranylgeranylglycerol-phosphate geranylgeranyltransferase: MSBR3_1580, MSBR3_2828.
- 2,3-Bis-(O-geranylgeranyl)-sn-glycerol 1-phosphate <=> CDP-2,3-bis-(O-geranylgeranyl)-sn-glycerol. CTP + 2,3-Bis-(O-geranylgeranyl)-sn-glycerol 1-phosphate <=> Diphosphate + CDP-2,3-bis-(O-geranylgeranyl)-sn-glycerol (R08966, EC 2.7.7.67). Catalysed by CDP-2,3-bis-(O-geranylgeranyl)-sn-glycerol synthase: MSBR3_0103.
- CDP-2,3-bis-(O-geranylgeranyl)-sn-glycerol <=> 2,3-Bis-(O-geranylgeranyl)-sn-glycero-1-phospho-L-serine. CDP-2,3-bis-(O-geranylgeranyl)-sn-glycerol + L-Serine <=> CMP + 2,3-Bis-(O-geranylgeranyl)-sn-glycero-1-phospho-L-serine (R10255, EC 2.7.8.38). Catalysed by archaetidylserine synthase: MSBR3_2310.
- 2,3-Bis-(O-geranylgeranyl)-sn-glycerol 1-phosphate <=> 2,3-Bis-(O-phytanyl)-sn-glycerol 1-phosphate. 2,3-Bis-(O-phytanyl)-sn-glycerol 1-phosphate + 8 NAD+ <=> 2,3-Bis-(O-geranylgeranyl)-sn-glycerol 1-phosphate + 8 NADH + 8 H+ (R10325, EC 1.3.1.101). Catalysed by digeranylgeranylglycerophospholipid reductase: MSBR3_1297, MSBR3_2679.
- 2,3-Bis-(O-geranylgeranyl)-sn-glycerol 1-phosphate <=> 2,3-Bis-(O-phytanyl)-sn-glycerol 1-phosphate. 2,3-Bis-(O-phytanyl)-sn-glycerol 1-phosphate + 8 NADP+ <=> 2,3-Bis-(O-geranylgeranyl)-sn-glycerol 1-phosphate + 8 NADPH + 8 H+ (R10326, EC 1.3.1.101). Catalysed by digeranylgeranylglycerophospholipid reductase: MSBR3_1297, MSBR3_2679.
- 2,3-Bis-(O-geranylgeranyl)-sn-glycerol 1-phosphate <=> 2,3-Bis-(O-phytanyl)-sn-glycerol 1-phosphate. 2,3-Bis-(O-phytanyl)-sn-glycerol 1-phosphate + Acceptor <=> 2,3-Bis-(O-geranylgeranyl)-sn-glycerol 1-phosphate + Reduced acceptor (R10331, EC 1.3.7.11). Catalysed by digeranylgeranylglycerophospholipid reductase: MSBR3_1297, MSBR3_2679.
- Glycerone phosphate <=> sn-Glycerol 1-phosphate. sn-Glycerol 1-phosphate + NADP+ <=> Glycerone phosphate + NADPH + H+ (R05680, EC 1.1.1.261). Catalysed by glycerol-1-phosphate dehydrogenase [NAD(P)+]: MSBR3_2805.
- Pyruvate <=> Phosphoenolpyruvate. ATP + Pyruvate + H2O <=> AMP + Phosphoenolpyruvate + Orthophosphate (R00199, EC 2.7.9.2). Catalysed by pyruvate, water dikinase: MSBR3_1126.
- Pyruvate <=> Phosphoenolpyruvate. ATP + Pyruvate <=> ADP + Phosphoenolpyruvate (R00200, EC 2.7.1.40). Catalysed by pyruvate kinase: MSBR3_2682.
- Pyruvate <=> Acetyl-CoA. 2 Reduced ferredoxin + Acetyl-CoA + CO2 + 2 H+ <=> 2 Oxidized ferredoxin + Pyruvate + CoA (R01196, EC 1.2.7.1, 1.2.7.11). Catalysed by pyruvate ferredoxin oxidoreductase alpha subunit: MSBR3_3454; pyruvate ferredoxin oxidoreductase beta subunit: MSBR3_0188, MSBR3_3455; pyruvate ferredoxin oxidoreductase delta subunit: MSBR3_3453; pyruvate ferredoxin oxidoreductase gamma subunit: MSBR3_3452; 2-oxoglutarate/2-oxoacid ferredoxin oxidoreductase subunit alpha: MSBR3_1133; 2-oxoglutarate/2-oxoacid ferredoxin oxidoreductase subunit beta: MSBR3_1132.
- 4-Coumarate <=> 4-Hydroxystyrene. 4-Coumarate <=> 4-Hydroxystyrene + CO2 (R02952, EC 4.1.1.102). Catalysed by flavin prenyltransferase: MSBR3_1913.
- L-Tyrosine <=> 3-(4-Hydroxyphenyl)pyruvate. L-Tyrosine + 2-Oxoglutarate <=> 3-(4-Hydroxyphenyl)pyruvate + L-Glutamate (R00734, EC 2.6.1.1, 2.6.1.9). Catalysed by aspartate aminotransferase: MSBR3_0601, MSBR3_2447; histidinol-phosphate aminotransferase: MSBR3_2308.
- L-Tyrosine <=> Tyramine. L-Tyrosine <=> Tyramine + CO2 (R00736, EC 4.1.1.25). Catalysed by tyrosine decarboxylase / aspartate 1-decarboxylase: MSBR3_3475.
- Menaquinone <=> Menaquinol. Menaquinone + H+ + NADH <=> Menaquinol + NAD+ (R02964, EC 1.6.5.2). Catalysed by NAD(P)H dehydrogenase (quinone): MSBR3_2192, MSBR3_2219; NAD(P)H dehydrogenase (quinone): MSBR3_1634.
- Phylloquinol <=> Phylloquinone. Phylloquinone + NADH + H+ <=> Phylloquinol + NAD+ (R03816, EC 1.6.5.2). Catalysed by NAD(P)H dehydrogenase (quinone): MSBR3_2192, MSBR3_2219; NAD(P)H dehydrogenase (quinone): MSBR3_1634.
- Diacetyl <=> (S)-Acetoin. Diacetyl + NADH + H+ <=> (S)-Acetoin + NAD+ (R09078, EC 1.1.1.304). Catalysed by meso-butanediol dehydrogenase / (S,S)-butanediol dehydrogenase / diacetyl reductase: MSBR3_0298.
- 2-Oxoglutarate <=> (R)-2-Hydroxybutane-1,2,4-tricarboxylate. Acetyl-CoA + H2O + 2-Oxoglutarate <=> (R)-2-Hydroxybutane-1,2,4-tricarboxylate + CoA (R00271, EC 2.3.3.14). Catalysed by methanogen homocitrate synthase: MSBR3_1047.
- (R)-2-Hydroxybutane-1,2,4-tricarboxylate <=> (Z)-But-1-ene-1,2,4-tricarboxylate. (R)-2-Hydroxybutane-1,2,4-tricarboxylate <=> (Z)-But-1-ene-1,2,4-tricarboxylate + H2O (R03444, EC 4.2.1.114). Catalysed by methanogen homoaconitase large subunit: MSBR3_1673; methanogen homoaconitase small subunit: MSBR3_1018, MSBR3_2760.
- 2-Oxoglutarate <=> Succinyl-CoA. 2 Reduced ferredoxin + Succinyl-CoA + CO2 + 2 H+ <=> 2 Oxidized ferredoxin + 2-Oxoglutarate + CoA (R01197, EC 1.2.7.11, 1.2.7.3). Catalysed by 2-oxoglutarate/2-oxoacid ferredoxin oxidoreductase subunit alpha: MSBR3_1133; 2-oxoglutarate/2-oxoacid ferredoxin oxidoreductase subunit beta: MSBR3_1132.
- L-Glutamate <=> 2-Oxoglutarate. 2 L-Glutamate + NADP+ <=> L-Glutamine + 2-Oxoglutarate + NADPH + H+ (R00114, EC 1.4.1.13). Catalysed by glutamate synthase (NADPH) small chain: MSBR3_2740.
- L-Glutamate <=> L-Glutamyl 5-phosphate. ATP + L-Glutamate <=> ADP + L-Glutamyl 5-phosphate (R00239, EC 2.7.2.11). Catalysed by glutamate 5-kinase: MSBR3_3007.
- L-Glutamate <=> N-Acetyl-L-glutamate. Acetyl-CoA + L-Glutamate <=> CoA + N-Acetyl-L-glutamate (R00259, EC 2.3.1.1). Catalysed by amino-acid N-acetyltransferase: MSBR3_2118, MSBR3_3107; glutamate N-acetyltransferase / amino-acid N-acetyltransferase: MSBR3_2517.
- N-Acetyl-L-glutamate <=> N-Acetyl-L-glutamate 5-phosphate. ATP + N-Acetyl-L-glutamate <=> ADP + N-Acetyl-L-glutamate 5-phosphate (R02649, EC 2.7.2.8). Catalysed by acetylglutamate kinase: MSBR3_3386.
- Protoporphyrin <=> Magnesium protoporphyrin. ATP + Protoporphyrin + Magnesium cation + H2O <=> ADP + Orthophosphate + Magnesium protoporphyrin + 2 H+ (R03877, EC 6.6.1.1). Catalysed by magnesium chelatase subunit D: MSBR3_1706.
- 3-Phospho-D-glycerate <=> 3-Phospho-D-glyceroyl phosphate. ATP + 3-Phospho-D-glycerate <=> ADP + 3-Phospho-D-glyceroyl phosphate (R01512, EC 2.7.2.3). Catalysed by phosphoglycerate kinase: MSBR3_1149, MSBR3_2525.
- 3-Phospho-D-glycerate <=> 3-Phosphonooxypyruvate. 3-Phospho-D-glycerate + NAD+ <=> 3-Phosphonooxypyruvate + NADH + H+ (R01513, EC 1.1.1.95). Catalysed by D-3-phosphoglycerate dehydrogenase / 2-oxoglutarate reductase: MSBR3_2048.
- L-Serine <=> O-Phospho-L-serine. O-Phospho-L-serine + H2O <=> L-Serine + Orthophosphate (R00582, EC 3.1.3.3). Catalysed by phosphoserine phosphatase: MSBR3_3303.
- O-Phospho-L-serine <=> 3-Phosphonooxypyruvate. O-Phospho-L-serine + 2-Oxoglutarate <=> 3-Phosphonooxypyruvate + L-Glutamate (R04173, EC 2.6.1.52). Catalysed by phosphoserine aminotransferase: MSBR3_2962.
- 2-(2'-Methylthio)ethylmalic acid <=> 3-(2'-Methylthio)ethylmalic acid (R08620, EC 4.2.1.170). Catalysed by 3-isopropylmalate/(R)-2-methylmalate dehydratase large subunit: MSBR3_1073.
- 2-Oxo-5-methylthiopentanoic acid <=> Homomethionine. 2-Oxo-5-methylthiopentanoic acid + L-Amino acid <=> Homomethionine + 2-Oxo acid (R08622, EC 2.6.1.-). Catalysed by branched-chain amino acid aminotransferase: MSBR3_3099.
- L-Homocysteine <=> L-Methionine. 5-Methyltetrahydropteroyltri-L-glutamate + L-Homocysteine <=> Tetrahydropteroyltri-L-glutamate + L-Methionine (R04405, EC 2.1.1.14). Catalysed by 5-methyltetrahydropteroyltriglutamate--homocysteine methyltransferase: MSBR3_0403, MSBR3_3439, MSBR3_3440.
- 2-Phospho-D-glycerate <=> Phosphoenolpyruvate. 2-Phospho-D-glycerate <=> Phosphoenolpyruvate + H2O (R00658, EC 4.2.1.11). Catalysed by enolase 1/2/3: MSBR3_0567.
- 2-Phospho-D-glycerate <=> 3-Phospho-D-glycerate (R01518, EC 5.4.2.11, 5.4.2.12). Catalysed by 2,3-bisphosphoglycerate-dependent phosphoglycerate mutase: MSBR3_0788; 2,3-bisphosphoglycerate-independent phosphoglycerate mutase: MSBR3_1127, MSBR3_3249; 2,3-bisphosphoglycerate-independent phosphoglycerate mutase: MSBR3_2297.
- Ammonia <=> L-Glutamine. L-Glutamine + H2O <=> L-Glutamate + Ammonia (R00256, EC 3.5.1.2, 6.3.5.5). Catalysed by carbamoyl-phosphate synthase large subunit: MSBR3_1113; carbamoyl-phosphate synthase small subunit: MSBR3_1114; phosphoribosylformylglycinamidine synthase subunit PurQ / glutaminase: MSBR3_1002.
- L-Proline <=> (S)-1-Pyrroline-5-carboxylate. L-Proline + NAD+ <=> (S)-1-Pyrroline-5-carboxylate + NADH + H+ (R01248, EC 1.5.1.2). Catalysed by pyrroline-5-carboxylate reductase: MSBR3_1409, MSBR3_3006.
- L-Proline <=> (S)-1-Pyrroline-5-carboxylate. L-Proline + NADP+ <=> (S)-1-Pyrroline-5-carboxylate + NADPH + H+ (R01251, EC 1.5.1.2). Catalysed by pyrroline-5-carboxylate reductase: MSBR3_1409, MSBR3_3006.
- Phosphatidylserine <=> Phosphatidylethanolamine. Phosphatidylserine <=> Phosphatidylethanolamine + CO2 (R02055, EC 4.1.1.65). Catalysed by phosphatidylserine decarboxylase: MSBR3_2311.
- ADP <=> ATP. ATP + NDP <=> ADP + Nucleoside triphosphate (R00331, EC 2.7.4.6). Catalysed by nucleoside-diphosphate kinase: MSBR3_1256.
- L-Glutamate 5-semialdehyde <=> L-Glutamyl 5-phosphate. L-Glutamate 5-semialdehyde + Orthophosphate + NADP+ <=> L-Glutamyl 5-phosphate + NADPH + H+ (R03313, EC 1.2.1.41). Catalysed by glutamate-5-semialdehyde dehydrogenase: MSBR3_3008.
- N-Acetyl-L-glutamate 5-semialdehyde <=> N-Acetyl-L-glutamate 5-phosphate. N-Acetyl-L-glutamate 5-semialdehyde + Orthophosphate + NADP+ <=> N-Acetyl-L-glutamate 5-phosphate + NADPH + H+ (R03443, EC 1.2.1.38). Catalysed by N-acetyl-gamma-glutamyl-phosphate reductase: MSBR3_2519.
- L-Ornithine <=> Putrescine. L-Ornithine <=> Putrescine + CO2 (R00670, EC 4.1.1.17). Catalysed by ornithine decarboxylase: MSBR3_1063.
- D-Fructose 1,6-bisphosphate <=> Glycerone phosphate + D-Glyceraldehyde 3-phosphate (R01068, EC 4.1.2.13). Catalysed by fructose-bisphosphate aldolase / 6-deoxy-5-ketofructose 1-phosphate synthase: MSBR3_2683; fructose-bisphosphate aldolase / 2-amino-3,7-dideoxy-D-threo-hept-6-ulosonate synthase: MSBR3_2087, MSBR3_2364.
- D-Glyceraldehyde 3-phosphate <=> Glycerone phosphate (R01015, EC 5.3.1.1). Catalysed by triosephosphate isomerase (TIM): MSBR3_2374.
- D-Glyceraldehyde 3-phosphate <=> 3-Phospho-D-glyceroyl phosphate. D-Glyceraldehyde 3-phosphate + Orthophosphate + NAD+ <=> 3-Phospho-D-glyceroyl phosphate + NADH + H+ (R01061, EC 1.2.1.59). Catalysed by glyceraldehyde-3-phosphate dehydrogenase (NAD(P)+) (phosphorylating): MSBR3_1050, MSBR3_1146.
- D-Glyceraldehyde 3-phosphate <=> 3-Phospho-D-glyceroyl phosphate. D-Glyceraldehyde 3-phosphate + Orthophosphate + NADP+ <=> 3-Phospho-D-glyceroyl phosphate + NADPH + H+ (R01063, EC 1.2.1.59). Catalysed by glyceraldehyde-3-phosphate dehydrogenase (NAD(P)+) (phosphorylating): MSBR3_1050, MSBR3_1146.
- D-Ribose 5-phosphate <=> 5-Phospho-alpha-D-ribose 1-diphosphate. ATP + D-Ribose 5-phosphate <=> AMP + 5-Phospho-alpha-D-ribose 1-diphosphate (R01049, EC 2.7.6.1). Catalysed by ribose-phosphate pyrophosphokinase: MSBR3_2879.
- D-Ribose 5-phosphate <=> D-Ribulose 5-phosphate (R01056, EC 5.3.1.6). Catalysed by ribose 5-phosphate isomerase A: MSBR3_0196.
- D-Fructose 6-phosphate <=> D-Fructose 1,6-bisphosphate. D-Fructose 1,6-bisphosphate + H2O <=> D-Fructose 6-phosphate + Orthophosphate (R00762, EC 3.1.3.11). Catalysed by fructose-1,6-bisphosphatase II: MSBR3_2550.
- D-Fructose 1,6-bisphosphate <=> 6-Deoxy-5-ketofructose 1-phosphate. Methylglyoxal + D-Fructose 1,6-bisphosphate <=> D-Glyceraldehyde 3-phosphate + 6-Deoxy-5-ketofructose 1-phosphate (R10049, EC 2.2.1.11). Catalysed by fructose-bisphosphate aldolase / 6-deoxy-5-ketofructose 1-phosphate synthase: MSBR3_2683.
- L-Aspartate 4-semialdehyde + 6-Deoxy-5-ketofructose 1-phosphate <=> 2-Amino-3,7-dideoxy-D-threo-hept-6-ulosonic acid. L-Aspartate 4-semialdehyde + 6-Deoxy-5-ketofructose 1-phosphate <=> 2-Amino-3,7-dideoxy-D-threo-hept-6-ulosonic acid + Hydroxypyruvaldehyde phosphate (R08568, EC 2.2.1.10). Catalysed by fructose-bisphosphate aldolase / 2-amino-3,7-dideoxy-D-threo-hept-6-ulosonate synthase: MSBR3_2087, MSBR3_2364.
- 2-Amino-3,7-dideoxy-D-threo-hept-6-ulosonic acid <=> 3-Dehydroquinate. 2-Amino-3,7-dideoxy-D-threo-hept-6-ulosonic acid + H2O + NAD+ <=> 3-Dehydroquinate + Ammonia + NADH + H+ (R08569, EC 1.4.1.24). Catalysed by 3-dehydroquinate synthase II: MSBR3_2365.
- D-Fructose 6-phosphate <=> D-Fructose 1,6-bisphosphate. ADP + D-Fructose 6-phosphate <=> AMP + D-Fructose 1,6-bisphosphate (R05805, EC 2.7.1.146). Catalysed by ADP-dependent phosphofructokinase/glucokinase: MSBR3_2515, MSBR3_2516.
- Sirohydrochlorin <=> Nickel-sirohydrochlorin. Sirohydrochlorin + Nickel(2+) <=> Nickel-sirohydrochlorin + 2 H+ (R11626, EC 4.99.1.11). Catalysed by sirohydrochlorin cobalto/nickelchelatase: MSBR3_2859.
- Nickel-sirohydrochlorin <=> Nickel-sirohydrochlorin a,c-diamide. Nickel-sirohydrochlorin + 2 ATP + 2 L-Glutamine + 2 H2O <=> Nickel-sirohydrochlorin a,c-diamide + 2 ADP + 2 L-Glutamate + 2 Orthophosphate (R11627, EC 6.3.5.12). Catalysed by Ni-sirohydrochlorin a,c-diamide synthase: MSBR3_2863.
- Nickel-sirohydrochlorin a,c-diamide <=> 15,17(3)-Seco-F430-17(3)-acid. ATP + Nickel-sirohydrochlorin a,c-diamide + 3 Reduced acceptor + H2O <=> ADP + Orthophosphate + 15,17(3)-Seco-F430-17(3)-acid + 3 Acceptor (R11628, EC 6.3.3.7). Catalysed by Ni-sirohydrochlorin a,c-diamide reductive cyclase subunit CfbC: MSBR3_2862; Ni-sirohydrochlorin a,c-diamide reductive cyclase subunit CfbD: MSBR3_2861.
- 15,17(3)-Seco-F430-17(3)-acid <=> Coenzyme F430. 15,17(3)-Seco-F430-17(3)-acid + ATP <=> Coenzyme F430 + ADP + Orthophosphate (R11629, EC 6.4.1.9). Catalysed by coenzyme F430 synthetase: MSBR3_2860.
- Indole <=> L-Tryptophan. L-Serine + Indole <=> L-Tryptophan + H2O (R00674, EC 4.2.1.20). Catalysed by tryptophan synthase alpha chain: MSBR3_0498; tryptophan synthase beta chain: MSBR3_0497; tryptophan synthase beta chain: MSBR3_1455.
- L-Arginine <=> L-Citrulline. L-Arginine + H2O <=> L-Citrulline + Ammonia (R00552, EC 3.5.3.6). Catalysed by arginine deiminase: MSBR3_1740.
- L-Arginine <=> Agmatine. L-Arginine <=> Agmatine + CO2 (R00566, EC 4.1.1.19). Catalysed by arginine decarboxylase: MSBR3_0324, MSBR3_2482.
- Agmatine <=> Putrescine. Agmatine + H2O <=> Putrescine + Urea (R01157, EC 3.5.3.11). Catalysed by agmatinase: MSBR3_3212.
- Prephenate <=> 3-(4-Hydroxyphenyl)pyruvate. Prephenate + NAD+ <=> 3-(4-Hydroxyphenyl)pyruvate + CO2 + NADH + H+ (R01728, EC 1.3.1.12). Catalysed by prephenate dehydrogenase: MSBR3_2368.
- Isocitrate <=> 2-Oxoglutarate. Isocitrate + NAD+ <=> 2-Oxoglutarate + CO2 + NADH + H+ (R00709, EC 1.1.1.41). Catalysed by isocitrate dehydrogenase (NAD+): MSBR3_3140.
- (S)-Malate <=> Fumarate. (S)-Malate <=> Fumarate + H2O (R01082, EC 4.2.1.2). Catalysed by fumarate hydratase subunit alpha: MSBR3_0961; fumarate hydratase subunit beta: MSBR3_0960.
- D-Glucose 1-phosphate <=> alpha-D-Glucose 6-phosphate (R00959, EC 5.4.2.2). Catalysed by phosphomannomutase / phosphoglucomutase: MSBR3_2120.
- alpha-D-Glucose 6-phosphate <=> beta-D-Glucose 6-phosphate (R02739, EC 5.3.1.9). Catalysed by glucose-6-phosphate isomerase, archaeal: MSBR3_1758.
- alpha-D-Glucose 6-phosphate <=> beta-D-Fructose 6-phosphate (R02740, EC 5.3.1.9). Catalysed by glucose-6-phosphate isomerase, archaeal: MSBR3_1758.
- alpha-D-Glucose 6-phosphate <=> D-Fructose 6-phosphate (R13199, EC 5.3.1.9). Catalysed by glucose-6-phosphate isomerase, archaeal: MSBR3_1758.
- D-Glucose 1-phosphate <=> D-Glucose 6-phosphate (R08639, EC 5.4.2.2). Catalysed by phosphomannomutase / phosphoglucomutase: MSBR3_2120.
- D-Glucose 6-phosphate <=> D-Fructose 6-phosphate (R00771, EC 5.3.1.9). Catalysed by glucose-6-phosphate isomerase, archaeal: MSBR3_1758.
- D-Glucose 6-phosphate <=> 1D-myo-Inositol 3-phosphate (R07324, EC 5.5.1.4). Catalysed by myo-inositol-1-phosphate synthase: MSBR3_3422.
- 1D-myo-Inositol 3-phosphate <=> myo-Inositol. 1D-myo-Inositol 3-phosphate + H2O <=> myo-Inositol + Orthophosphate (R01187, EC 3.1.3.25). Catalysed by myo-inositol-1(or 4)-monophosphatase: MSBR3_1049.
- Starch <=> D-Glucose 1-phosphate. Starch + Orthophosphate <=> Amylose + D-Glucose 1-phosphate (R02111, EC 2.4.1.1). Catalysed by glycogen phosphorylase: MSBR3_0937.
- Starch <=> Maltose + Dextrin. Starch <=> Dextrin + Maltose (R02112, EC 3.2.1.1). Catalysed by alpha-amylase: MSBR3_3056; alpha-amylase: MSBR3_3057.
- Maltodextrin <=> Maltose. Maltodextrin + H2O <=> Maltose (R11262, EC 3.2.1.1). Catalysed by alpha-amylase: MSBR3_3056; alpha-amylase: MSBR3_3057.
- L-Homoserine <=> O-Succinyl-L-homoserine. Succinyl-CoA + L-Homoserine <=> CoA + O-Succinyl-L-homoserine (R01777, EC 2.3.1.46). Catalysed by homoserine O-acetyltransferase/O-succinyltransferase: MSBR3_0970.
- Succinate <=> Fumarate. Fumarate + Coenzyme M + Coenzyme B <=> Succinate + Coenzyme M 7-mercaptoheptanoylthreonine-phosphate heterodisulfide (R10660, EC 1.3.4.1). Catalysed by fumarate reductase (CoM/CoB) subunit B: MSBR3_0027.
- AMP <=> ADP. ATP + AMP <=> 2 ADP (R00127, EC 2.7.4.3). Catalysed by adenylate kinase: MSBR3_2597; adenylate kinase: MSBR3_2774.
- IMP <=> 1-(5'-Phosphoribosyl)-5-formamido-4-imidazolecarboxamide. IMP + H2O <=> 1-(5'-Phosphoribosyl)-5-formamido-4-imidazolecarboxamide (R01127, EC 3.5.4.10). Catalysed by phosphoribosylaminoimidazolecarboxamide formyltransferase / IMP cyclohydrolase: MSBR3_3093.
- Xanthosine 5'-phosphate <=> Xanthosine. Xanthosine 5'-phosphate + H2O <=> Xanthosine + Orthophosphate (R02719, EC 3.1.3.5). Catalysed by 5'-nucleotidase: MSBR3_2932; 5'/3'-nucleotidase: MSBR3_3394.
- L-Asparagine <=> L-Aspartate. ATP + L-Aspartate + L-Glutamine + H2O <=> AMP + Diphosphate + L-Asparagine + L-Glutamate (R00578, EC 6.3.5.4). Catalysed by asparagine synthase (glutamine-hydrolysing): MSBR3_1024, MSBR3_1169.
- Ethanol <=> Acetaldehyde. Ethanol + NAD+ <=> Acetaldehyde + NADH + H+ (R00754, EC 1.1.1.1). Catalysed by alcohol dehydrogenase: MSBR3_0624.
- 5-Phosphoribosylamine <=> 5-Phospho-alpha-D-ribose 1-diphosphate. 5-Phosphoribosylamine + Diphosphate + L-Glutamate <=> L-Glutamine + 5-Phospho-alpha-D-ribose 1-diphosphate + H2O (R01072, EC 2.4.2.14). Catalysed by amidophosphoribosyltransferase: MSBR3_1450.
- L-Leucine <=> 4-Methyl-2-oxopentanoate. L-Leucine + 2-Oxoglutarate <=> 4-Methyl-2-oxopentanoate + L-Glutamate (R01090, EC 2.6.1.42). Catalysed by branched-chain amino acid aminotransferase: MSBR3_3099.
- beta-D-Glucose <=> beta-D-Glucose 6-phosphate. beta-D-Glucose + ADP <=> beta-D-Glucose 6-phosphate + AMP (R09086, EC 2.7.1.147). Catalysed by ADP-dependent phosphofructokinase/glucokinase: MSBR3_2515, MSBR3_2516.
- Homoisocitrate <=> 2-Oxoadipate. Homoisocitrate + NAD+ <=> 2-Oxoadipate + CO2 + NADH + H+ (R01934, EC 1.1.1.87). Catalysed by methanogen homoisocitrate dehydrogenase: MSBR3_2764.
- N-Acetylornithine <=> N-Acetyl-L-glutamate 5-semialdehyde. N-Acetylornithine + 2-Oxoglutarate <=> N-Acetyl-L-glutamate 5-semialdehyde + L-Glutamate (R02283, EC 2.6.1.11). Catalysed by acetylornithine/N-succinyldiaminopimelate aminotransferase: MSBR3_0407, MSBR3_2307.
- (R,R)-Butane-2,3-diol <=> (R)-Acetoin. (R,R)-Butane-2,3-diol + NAD+ <=> (R)-Acetoin + NADH + H+ (R02946, EC 1.1.1.4). Catalysed by meso-butanediol dehydrogenase / (S,S)-butanediol dehydrogenase / diacetyl reductase: MSBR3_0298.
- (S,S)-Butane-2,3-diol <=> (S)-Acetoin. (S,S)-Butane-2,3-diol + NAD+ <=> (S)-Acetoin + NADH + H+ (R03707, EC 1.1.1.76). Catalysed by meso-butanediol dehydrogenase / (S,S)-butanediol dehydrogenase / diacetyl reductase: MSBR3_0298.
- 5-Phosphoribosylamine <=> 5'-Phosphoribosylglycinamide. ATP + 5-Phosphoribosylamine + Glycine <=> ADP + Orthophosphate + 5'-Phosphoribosylglycinamide (R04144, EC 6.3.4.13). Catalysed by phosphoribosylamine---glycine ligase: MSBR3_0106.
- 5'-Phosphoribosylglycinamide <=> 5'-Phosphoribosyl-N-formylglycinamide. 10-Formyltetrahydrofolate + 5'-Phosphoribosylglycinamide <=> Tetrahydrofolate + 5'-Phosphoribosyl-N-formylglycinamide (R04325, EC 2.1.2.2). Catalysed by phosphoribosylglycinamide formyltransferase 1: MSBR3_1471, MSBR3_2184.
- 5'-Phosphoribosyl-N-formylglycinamide <=> 2-(Formamido)-N1-(5'-phosphoribosyl)acetamidine. ATP + 5'-Phosphoribosyl-N-formylglycinamide + L-Glutamine + H2O <=> ADP + Orthophosphate + 2-(Formamido)-N1-(5'-phosphoribosyl)acetamidine + L-Glutamate (R04463, EC 6.3.5.3). Catalysed by phosphoribosylformylglycinamidine synthase subunit PurS: MSBR3_1003; phosphoribosylformylglycinamidine synthase subunit PurQ / glutaminase: MSBR3_1002; phosphoribosylformylglycinamidine synthase subunit PurL: MSBR3_3055.
- 2-(Formamido)-N1-(5'-phosphoribosyl)acetamidine <=> Aminoimidazole ribotide. ATP + 2-(Formamido)-N1-(5'-phosphoribosyl)acetamidine <=> ADP + Orthophosphate + Aminoimidazole ribotide (R04208, EC 6.3.3.1). Catalysed by phosphoribosylformylglycinamidine cyclo-ligase: MSBR3_2299.
- 5-Carboxyamino-1-(5-phospho-D-ribosyl)imidazole <=> 1-(5-Phospho-D-ribosyl)-5-amino-4-imidazolecarboxylate (R07405, EC 5.4.99.18). Catalysed by 5-(carboxyamino)imidazole ribonucleotide mutase: MSBR3_0594.
- 1-(5-Phospho-D-ribosyl)-5-amino-4-imidazolecarboxylate <=> 1-(5'-Phosphoribosyl)-5-amino-4-(N-succinocarboxamide)-imidazole. ATP + 1-(5-Phospho-D-ribosyl)-5-amino-4-imidazolecarboxylate + L-Aspartate <=> ADP + Orthophosphate + 1-(5'-Phosphoribosyl)-5-amino-4-(N-succinocarboxamide)-imidazole (R04591, EC 6.3.2.6). Catalysed by phosphoribosylaminoimidazole-succinocarboxamide synthase: MSBR3_3050.
- 1-(5'-Phosphoribosyl)-5-amino-4-(N-succinocarboxamide)-imidazole <=> 1-(5'-Phosphoribosyl)-5-amino-4-imidazolecarboxamide. 1-(5'-Phosphoribosyl)-5-amino-4-(N-succinocarboxamide)-imidazole <=> Fumarate + 1-(5'-Phosphoribosyl)-5-amino-4-imidazolecarboxamide (R04559, EC 4.3.2.2). Catalysed by adenylosuccinate lyase: MSBR3_3197.
- 1-(5'-Phosphoribosyl)-5-amino-4-imidazolecarboxamide <=> 1-(5'-Phosphoribosyl)-5-formamido-4-imidazolecarboxamide. 10-Formyltetrahydrofolate + 1-(5'-Phosphoribosyl)-5-amino-4-imidazolecarboxamide <=> Tetrahydrofolate + 1-(5'-Phosphoribosyl)-5-formamido-4-imidazolecarboxamide (R04560, EC 2.1.2.3). Catalysed by phosphoribosylaminoimidazolecarboxamide formyltransferase / IMP cyclohydrolase: MSBR3_3093.
- 1-(5'-Phosphoribosyl)-5-amino-4-imidazolecarboxamide <=> 1-(5'-Phosphoribosyl)-5-formamido-4-imidazolecarboxamide. Formate + ATP + 1-(5'-Phosphoribosyl)-5-amino-4-imidazolecarboxamide <=> ADP + Orthophosphate + 1-(5'-Phosphoribosyl)-5-formamido-4-imidazolecarboxamide (R06975, EC 6.3.4.23). Catalysed by 5-formaminoimidazole-4-carboxamide-1-(beta)-D-ribofuranosyl 5'-monophosphate synthetase: MSBR3_2218, MSBR3_2802.
- Homoisocitrate <=> (Z)-But-1-ene-1,2,4-tricarboxylate. Homoisocitrate <=> (Z)-But-1-ene-1,2,4-tricarboxylate + H2O (R04371, EC 4.2.1.114). Catalysed by methanogen homoaconitase large subunit: MSBR3_1673; methanogen homoaconitase small subunit: MSBR3_1018, MSBR3_2760.
- alpha-D-Glucose <=> alpha-D-Glucose 6-phosphate. alpha-D-Glucose + ADP <=> alpha-D-Glucose 6-phosphate + AMP (R09085, EC 2.7.1.147). Catalysed by ADP-dependent phosphofructokinase/glucokinase: MSBR3_2515, MSBR3_2516.
- meso-2,3-Butanediol <=> (R)-Acetoin. meso-2,3-Butanediol + NAD+ <=> (R)-Acetoin + NADH + H+ (R10505, EC 1.1.1.-). Catalysed by meso-butanediol dehydrogenase / (S,S)-butanediol dehydrogenase / diacetyl reductase: MSBR3_0298.
- UDP-glucose <=> D-Glucose 1-phosphate. UTP + D-Glucose 1-phosphate <=> Diphosphate + UDP-glucose (R00289, EC 2.7.7.9). Catalysed by UTP--glucose-1-phosphate uridylyltransferase: MSBR3_0266, MSBR3_3326.
- D-Fructose <=> D-Fructose 6-phosphate. ATP + D-Fructose <=> ADP + D-Fructose 6-phosphate (R00760, EC 2.7.1.4). Catalysed by fructokinase: MSBR3_0366.

## Other genes on the map
- MSBR3_0145: homospermidine synthase [K00808; EC 2.5.1.44]
- MSBR3_2032: Pyruvate,phosphate dikinase [K01006; EC 2.7.9.1]

## Modules complete in this genome
- Valine/isoleucine biosynthesis, pyruvate => valine / 2-oxobutanoate => isoleucine (M00019)
- Cysteine biosynthesis, serine => cysteine (M00021)
- Tryptophan biosynthesis, chorismate => tryptophan (M00023)
- C10-C20 isoprenoid biosynthesis, bacteria (M00364)
- C10-C20 isoprenoid biosynthesis, archaea (M00365)
- Leucine biosynthesis, 2-oxoisovalerate => 2-oxoisocaproate (M00432)
- C5 isoprenoid biosynthesis, mevalonate pathway, archaea (M00849)
- Heme biosynthesis, archaea, siroheme => heme (M00847)

## Related pathways
- Glycolysis / Gluconeogenesis; Citrate cycle (TCA cycle); Pentose phosphate pathway; Ubiquinone and other terpenoid-quinone biosynthesis; Arginine biosynthesis; Purine metabolism; Alanine, aspartate and glutamate metabolism; Glycine, serine and threonine metabolism; Monobactam biosynthesis; Cysteine and methionine metabolism; Valine, leucine and isoleucine degradation; Valine, leucine and isoleucine biosynthesis; Lysine biosynthesis; Carbapenem biosynthesis; Histidine metabolism; Tryptophan metabolism; Phenylalanine, tyrosine and tryptophan biosynthesis; Novobiocin biosynthesis; Starch and sucrose metabolism; Streptomycin biosynthesis; Glycerophospholipid metabolism; Glyoxylate and dicarboxylate metabolism; Butanoate metabolism; Riboflavin metabolism; Pantothenate and CoA biosynthesis; Porphyrin metabolism; Terpenoid backbone biosynthesis; Biosynthesis of various plant secondary metabolites
